A KEGG organism pathway
Organism: Pseudonocardia sp. DSM 110487 (Prokaryotes > Bacteria > Actinomycetota > Pseudonocardia)
Projected from a reference pathway through KEGG orthologs, so not all of it need apply to this organism.
Only part of this genome's gene assignments is listed here.

Reactions:
* Dolichyl phosphate D-mannose + [Protein]-L-serine => (Man)1 (Ser/Thr)1. Dolichyl phosphate D-mannose + [Protein]-L-serine <=> Dolichyl phosphate + G13027 (R07620, EC 2.4.1.109). Catalysed by dolichyl-phosphate-mannose-protein mannosyltransferase: K1T35_04385.

The pathway described above: Mannose type O-glycan biosynthesis - Pseudonocardia sp. DSM 110487
KEGG pathway psds00515
Class: Metabolism > Glycan biosynthesis and metabolism
